One subsystem of ModelinRefCondition_adocbl_c (bgoli/cbmpy-dev), a genome-scale metabolic model of an organism or community that the file does not name: 12 reactions.
The model file names no subsystems; reactions are grouped by the subsystem or pathway that their identifiers have in BiGG, VMH, KEGG or MetaCyc, so a group may be only a fragment of its pathway.

reaction | equation | compartment | EC | gene rule | PMID
2-amino-4-hydroxy-6-hydroxymethyldihydropteridine diphosphokinase | ATP + 2-Amino-4-hydroxy-6-hydroxymethyl-7,8-dihydropteridine => H+ + AMP + 2-Amino-4-hydroxy-6-hydroxymethyl-7,8-dihydropteridine diphosphate | cytosol | - | - | -
dihydropteroate synthase | 2-Amino-4-hydroxy-6-hydroxymethyl-7,8-dihydropteridine diphosphate + 4-Aminobenzoate => Diphosphate + Dihydropteroate | cytosol | 2.5.1.15 | - | -
aminomethyltransferase | H+ + 5-Formyltetrahydrofolate <=> H2O + 5,10-Methenyltetrahydrofolate | cytosol | - | - | -
methenyltetrahydrofolate cyclohydrolase | H2O + 5,10-Methenyltetrahydrofolate <=> H+ + 10-Formyltetrahydrofolate | cytosol | 1.5.1.15, 3.5.4.9 | - | -
formyltetrahydrofolate deformylase | H2O + 10-Formyltetrahydrofolate => H+ + 5,6,7,8-Tetrahydrofolate + Formate | cytosol | 3.5.1.10 | - | -
formate-tetrahydrofolate ligase | ATP + 5,6,7,8-Tetrahydrofolate + Formate => ADP + Phosphate + 10-Formyltetrahydrofolate | cytosol | 6.3.4.3 | - | -
Glycine Cleavage System | NAD+ + 5,6,7,8-Tetrahydrofolate + Glycine => NADH + CO2 + Ammonium + 5,10-Methylenetetrahydrofolate | cytosol | 1.4.4.2, 1.8.1.4, 2.1.2.10 | - | -
5,10-methylenetetrahydrofolate reductase (NADH) | 2 H+ + NADH + 5,10-Methylenetetrahydrofolate => NAD+ + 5-Methyltetrahydrofolate | cytosol | 1.5.1.20 | - | -
methylenetetrahydrofolate dehydrogenase (NADP) | NADP+ + 5,10-Methylenetetrahydrofolate => NADPH + 5,10-Methenyltetrahydrofolate | cytosol | 1.5.1.5 | - | -
methylenetetrahydrofolate dehydrogenase (NAD) | NAD+ + 5,10-Methylenetetrahydrofolate => NADH + 5,10-Methenyltetrahydrofolate | cytosol | 1.5.1.15 | - | -
Tetrahydrofolate_L-glutamate gamma-ligase (ADP-forming) | ATP + L-Glutamate + 5,6,7,8-Tetrahydrofolate <=> ADP + H+ + Phosphate + Tetrahydrofolyl-[Glu](2) | cytosol | 6.3.2.17 | - | -
Glycolaldehyde dehydrogenase | NAD+ + H2O + Glycolaldehyde => 2 H+ + NADH + Glycolate | cytosol | 1.2.1.21 | - | -

Subsystem: Folate Metabolism